Path2Models BMID000000142434: Cysteine and methionine metabolism
Organism: Propionibacterium acnes HL096PA1
12 reactions and 12 genes.
The model assigns no subsystems; reactions are grouped by the KEGG pathway of their KEGG reaction, so a group may be only a fragment of its pathway. Arrows are two-way because the pipeline did not curate directions.

1. ATP:L-aspartate 4-phosphotransferase (MNXR861_i), EC 2.7.2.4
   ATP + L-aspartate(1-) ⇌ 4-phosphonato-L-aspartic acid(2-) + ADP  (intracellular)
   Genes: PAGK_2047
   KEGG R00480

2. L-Aspartate-4-semialdehyde:NADP+ oxidoreductase (phosphorylating) (MNXR832_i), EC 1.2.1.11
   H(+) + 4-phosphonato-L-aspartic acid(2-) + NADPH ⇌ L-aspartate 4-semialdehyde + NADP(+) + phosphate  (intracellular)
   Genes: PAGK_0340
   KEGG R02291

3. L-Homoserine:NAD+ oxidoreductase (MNXR3044_i), EC 1.1.1.3
   H(+) + NADH(2-) + L-aspartate 4-semialdehyde ⇌ L-homoserine zwitterion + NAD(+)  (intracellular)
   Genes: PAGK_0897
   KEGG R01773

4. L-homoserine:NADP+ oxidoreductase (MNXR3045_i), EC 1.1.1.3
   H(+) + L-aspartate 4-semialdehyde + NADPH ⇌ L-homoserine zwitterion + NADP(+)  (intracellular)
   Genes: PAGK_0897
   KEGG R01775

5. 3-Mercaptolactate:NAD+ oxidoreductase (MNXR31849_i), EC 1.1.1.27
   H(+) + NADH(2-) + 3-mercaptopyruvate ⇌ NAD(+) + 3-Mercaptolactate  (intracellular)
   Genes: PAGK_0011 or PAGK_1262 or PAGK_1868
   KEGG R03104

6. Methylthioadenosine methylthioribohydrolase (MNXR55735_i), EC 3.2.2.16, 3.2.2.9
   adenine + 5-S-methyl-5-thio-alpha-D-ribofuranose ⇌ 5'-S-methyl-5'-thioadenosine + H2O  (intracellular)
   Genes: PAGK_1060
   KEGG R01401

7. ATP:L-methionine S-adenosyltransferase (MNXR3487_i), EC 2.5.1.6
   H2O + ATP + L-methionine zwitterion ⇌ diphosphate(3-) + S-adenosyl-L-methionine + phosphate  (intracellular)
   Genes: PAGK_0959
   KEGG R00177

8. S-(5-deoxy-D-ribos-5-yl)-L-homocysteine homocysteine-lyase [(4S)-4,5-dihydroxypentan-2,3-dione-forming] (MNXR4623_i), EC 4.4.1.21
   homocysteine zwitterion + (S)-4,5-dihydroxypentane-2,3-dione ⇌ S-(5-deoxy-D-ribos-5-yl)-L-homocysteine zwitterion  (intracellular)
   Genes: PAGK_0467
   KEGG R01291

9. S-Adenosyl-L-homocysteine homocysteinylribohydrolase (MNXR579_i), EC 3.2.2.9
   adenine + S-(5-deoxy-D-ribos-5-yl)-L-homocysteine zwitterion ⇌ S-adenosyl-L-homocysteine + H2O  (intracellular)
   Genes: PAGK_1060
   KEGG R00194

10. O3-acetyl-L-serine:hydrogen-sulfide 2-amino-2-carboxyethyltransferase (MNXR30965_i), EC 2.5.1.47, 2.5.1.49, 2.5.1.65, 4.2.99.8
   acetate + L-cysteine zwitterion ⇌ O-acetyl-L-serine zwitterion + hydrogen sulfide  (intracellular)
   Genes: PAGK_1191
   KEGG R00897

11. acetyl-CoA:L-serine O-acetyltransferase (MNXR4808_i), EC 2.3.1.30
   CoA + O-acetyl-L-serine zwitterion ⇌ acetyl-CoA(4-) + L-serine  (intracellular)
   Genes: PAGK_1694
   KEGG R00586

12. L-Serine hydro-lyase (MNXR4815_i), EC 4.3.1.17
   2-aminoacrylic acid + H2O ⇌ L-serine  (intracellular)
   Genes: PAGK_0411
   KEGG R00590